Glyoxylate and dicarboxylate metabolism in Eremococcus coleocola DSM 15696
Subsystem of EMBL GEMs Eremococcus coleocola DSM 15696, a genome-scale metabolic model of Eremococcus coleocola DSM 15696. It holds 3 reactions and 2 genes.
The model file names no subsystems; reactions are grouped by the subsystem or pathway that their identifiers have in BiGG, VMH, KEGG or MetaCyc, so a group may be only a fragment of its pathway.

1. Glycolate oxidase (GLYCTO1), EC 1.1.3.15
   Glycolate + O2 -> Glyoxylate + Hydrogen peroxide  (cytosol)

2. Glyoxylate oxidase (GLXO1)
   Glyoxylate + H2O + NAD+ -> 2 H+ + NADH + Oxalate  (cytosol)
   Genes: WP_034907637.1

3. Glycine oxidase (GLYO1), EC 1.4.3.19, 1.4.3.3
   Glycine + H2O + O2 -> Glyoxylate + Hydrogen peroxide + Ammonium  (cytosol)
   Genes: WP_028124832.1

Genes: WP_034907637.1, WP_028124832.1